Ether lipid metabolism in Helicobacter pylori BM012S
Subsystem of 1407463.3 (emmamglass/PATHGENN), a genome-scale metabolic model of Helicobacter pylori BM012S. It holds 3 reactions and 2 genes.
The model file names no subsystems; reactions are grouped by the subsystem or pathway that their identifiers have in BiGG, VMH, KEGG or MetaCyc, so a group may be only a fragment of its pathway.
The model names genes by KEGG entries, such as heb:U063_0807. These are probably homologs, not this organism's own genes.

1. Plasmanylcholine 2-acylhydrolase (rxn07264_c), EC 3.1.1.4
   1-Radyl-2-acyl-sn-glycero-3-phosphocholine + H2O <=> Carboxylic acid + 1-Alkyl-sn-glycero-3-phosphocholine + H+  (cytosol)
   Genes: heb:U063_0807

2. Plasmenylethanolamine 2-acylhydrolase (rxn07256_c), EC 3.1.1.4
   Plasmenylethanolamine + H2O <=> 1-Alkenylglycerophosphoethanolamine + Carboxylic acid + H+  (cytosol)
   Genes: heb:U063_0807

3. R07385 (rxn33140_c), EC 3.1.4.4
   H2O + Plasmenylethanolamine <=> Aminoethanol + 2-Acyl-1-(1-alkenyl)-sn-glycero-3-phosphate + H+  (cytosol)
   Genes: hmr:Hipma_0927